Pathway: Valine, leucine and isoleucine degradation - Streptococcus pyogenes MGAS1882 (serotype M59)
KEGG pathway stx00280
Organism: Streptococcus pyogenes MGAS1882 (serotype M59) (Prokaryotes > Bacteria > Bacilli > Streptococcus)
The steps and any description are KEGG's general ones. This genome's genes are matched to them by orthology.
Only part of this genome's gene assignments is listed here.
Class: Metabolism > Amino acid metabolism

Reactions:
  L-Leucine <=> 4-Methyl-2-oxopentanoate. L-Leucine + 2-Oxoglutarate <=> 4-Methyl-2-oxopentanoate + L-Glutamate (R01090, EC 2.6.1.42). Catalysed by branched-chain amino acid aminotransferase: bcaT (MGAS1882_0735).
  Enzyme N6-(dihydrolipoyl)lysine => Enzyme N6-(lipoyl)lysine. Enzyme N6-(dihydrolipoyl)lysine + NAD+ <=> Enzyme N6-(lipoyl)lysine + NADH + H+ (R07618, EC 1.8.1.4). Catalysed by dihydrolipoyl dehydrogenase: acoL (MGAS1882_0778).
  Acetyl-CoA + Acetoacetyl-CoA => (S)-3-Hydroxy-3-methylglutaryl-CoA. (S)-3-Hydroxy-3-methylglutaryl-CoA + CoA <=> Acetyl-CoA + H2O + Acetoacetyl-CoA (R01978, EC 2.3.3.10). Catalysed by hydroxymethylglutaryl-CoA synthase: mvaS2 (MGAS1882_0708).
  L-Valine <=> 3-Methyl-2-oxobutanoic acid. L-Valine + 2-Oxoglutarate <=> 3-Methyl-2-oxobutanoic acid + L-Glutamate (R01214, EC 2.6.1.42). Catalysed by branched-chain amino acid aminotransferase: bcaT.
  L-Isoleucine <=> (S)-3-Methyl-2-oxopentanoic acid. L-Isoleucine + 2-Oxoglutarate <=> (S)-3-Methyl-2-oxopentanoic acid + L-Glutamate (R02199, EC 2.6.1.42). Catalysed by branched-chain amino acid aminotransferase: bcaT.
